D-Arginine and D-ornithine metabolism in Clostridium sticklandii (strain ATCC 12662 / DSM 519 / JCM 1433 / NCIB 10654)
Subsystem of Path2Models BMID000000140402, a genome-scale metabolic model of Clostridium sticklandii (strain ATCC 12662 / DSM 519 / JCM 1433 / NCIB 10654). It holds 3 reactions and 5 genes.
The model assigns no subsystems; reactions are grouped by the KEGG pathway of their KEGG reaction, so a group may be only a fragment of its pathway. Arrows are two-way because the pipeline did not curate directions.

- H(+) + NH4(+) + 2-amino-4-oxopentanoic acid zwitterion + NADPH ⇌ (2R,4S)-2,4-diazaniumylpentanoate + H2O + NADP(+) in the intracellular. D-threo-2,4-diaminopentanoate:NADP+ oxidoreductase(deaminating) (EC 1.2.1.12, 1.4.1.12), encoded by MetaCyc_GJE9_1342_MONOMER.
- D-ornithinium(1+) ⇌ (2R,4S)-2,4-diazaniumylpentanoate in the intracellular. D-Ornithine 4,5-aminomutase (EC 5.4.3.5), encoded by MetaCyc_GJE9_1337_MONOMER or MetaCyc_GJE9_1338_MONOMER or MetaCyc_GJE9_1339_MONOMER.
- L-ornithinium(1+) ⇌ D-ornithinium(1+) in the intracellular. ornithine racemase (EC 5.1.1.10, 5.1.1.12, 5.1.1.9), encoded by MetaCyc_GJE9_1336_MONOMER.

Genes: MetaCyc_GJE9_1342_MONOMER, MetaCyc_GJE9_1337_MONOMER, MetaCyc_GJE9_1338_MONOMER, MetaCyc_GJE9_1339_MONOMER, MetaCyc_GJE9_1336_MONOMER